One subsystem of AGORA 1.03 Brevibacterium linens BL2, a genome-scale metabolic model of Brevibacterium linens BL2: 21 reactions and 25 genes.

1. 1-Pyrroline-4-hydroxy-2-carboxylate aminohydrolase (decyclizing)
   1-Pyrroline-4-hydroxy-2-carboxylate + H2O + H+ <-> 2,5-Dioxopentanoate + Ammonium  (cytosol)
   Genes: g.878.peg.3550

2. N-acetylornithine carbamoyltransferase
   N(2)-acetyl-L-ornithine + Carbamoyl phosphate -> N-Acetyl-L-citrulline + phosphate  (cytosol)
   Genes: 321955.3.peg.3771

3. acetylornithine transaminase, EC 2.6.1.11
   N(2)-acetyl-L-ornithine + 2-Oxoglutarate <-> 2-acetamido-5-oxopentanoate + L-glutamate(1-)  (cytosol)
   Genes: 321955.3.peg.3770

4. glutamate 5-kinase, EC 2.7.2.11
   ATP + L-glutamate(1-) -> ADP + L-Glutamate 5-phosphate  (cytosol)
   Genes: 321955.3.peg.3403

5. Glutamate-5-semialdehyde dehydrogenase, reversible
   L-Glutamate 5-phosphate + H+ + NADPH <-> L-Glutamate 5-semialdehyde + NADP+ + phosphate  (cytosol)
   Genes: 321955.3.peg.3404

6. ornithine transacetylase, EC 2.3.1.35
   N(2)-acetyl-L-ornithine + L-glutamate(1-) <-> N-acetyl-L-glutamate(2-) + Ornithine  (cytosol)
   Genes: 321955.3.peg.1492 or 321955.3.peg.360 or 321955.3.peg.3768 or 321955.3.peg.511 or 321955.3.peg.540

7. acetylglutamate kinase, EC 2.7.2.8
   N-acetyl-L-glutamate(2-) + ATP -> N-acetyl-L-gamma-glutamyl phosphate(3-) + ADP  (cytosol)
   Genes: 321955.3.peg.3769

8. putative succinylornthine synthesis (hypothetical reaction)
   Ornithine + Succinate -> H2O + N2-Succinyl-L-ornithine  (cytosol)

9. N-succinyl-L-ornithine transcarbamylase
   Carbamoyl phosphate + N2-Succinyl-L-ornithine -> phosphate + N-succinyl-L-citrulline  (cytosol)

10. N-succinyl-L-citrulline desuccinylase (spontaneous)
   H2O + N-succinyl-L-citrulline -> L-citrulline + H+ + Succinate  (cytosol)

11. allophanate hydrolase, EC 3.5.1.54
   Allophanate + H2O + 3 H+ -> 2 CO2 + 2 Ammonium  (cytosol)
   Genes: g.878.peg.2868 and g.878.peg.2868

12. arginine decarboxylase, EC 4.1.1.19
   L-argininium(1+) + H+ -> agmatinium(2+) + CO2  (cytosol)
   Genes: g.878.peg.1076 or g.878.peg.2659

13. Agmantine deiminase
   agmatinium(2+) + H2O -> N-Carbamoylputrescine + Ammonium  (cytosol)
   Genes: g.878.peg.3638

14. L-Erythro-4-Hydroxyglutamate:2-Oxoglutarate Aminotransferase, EC 2.6.1.23
   2-Oxoglutarate + erythro-4-hydroxy-L-glutamate(1-) -> 4-hydroxy-2-oxoglutarate(2-) + L-glutamate(1-)  (cytosol)
   Genes: g.878.peg.1917

15. gamma-glutamyl-gamma aminobutyric acid dehydrogenase, EC 1.2.1.-
   gamma-glutamyl-gamma-butyraldehyde + H2O + NADP+ <-> gamma-glutamyl-gamma aminobutyric acid + 2 H+ + NADPH  (cytosol)
   Genes: g.878.peg.909

16. Gamma-glutamyl-gamma aminobutyric acid dehydrogenase, NAD
   gamma-glutamyl-gamma-butyraldehyde + H2O + NAD+ <-> gamma-glutamyl-gamma aminobutyric acid + 2 H+ + NADH  (cytosol)
   Genes: g.878.peg.909

17. L-ProlineNADP+ 5-oxidoreductase
   NADP+ + L-proline <-> 1-Pyrroline-5-carboxylate + 2 H+ + NADPH  (cytosol)
   Genes: 321955.3.peg.1581 or 321955.3.peg.44

18. L-ProlineNAD+ 5-Oxidoreductase, EC 1.5.1.2, 1.5.99.8
   NAD+ + L-proline -> 1-Pyrroline-5-carboxylate + 2 H+ + NADH  (cytosol)
   Genes: g.878.peg.311 or g.878.peg.307

19. Proline Dehydrogenase, EC 1.5.-.-, 1.5.99.8
   FAD + L-proline -> 1-Pyrroline-5-carboxylate + FADH2 + H+  (cytosol)
   Genes: g.878.peg.1747

20. Proline dehydrogenase (trans-4-Hydroxy-L-proline)
   trans-4-hydroxy-L-proline + FAD <-> L-1-Pyrroline-3-hydroxy-5-carboxylate + FADH2 + H+  (cytosol)
   Genes: g.878.peg.1747

21. proline racemase
   L-proline <-> D-proline  (cytosol)
   Genes: g.878.peg.245 or g.878.peg.2505 or g.878.peg.2959

Subsystem: Arginine and proline metabolism